MetaCyc:trans-zeatin biosynthesis in an organism or community that the file does not name
Subsystem of Model Exported from COBRA Toolbox (emilpaulitz/PCM), a genome-scale metabolic model of an organism or community that the file does not name. It holds 3 reactions and 1 gene.

1. 2-isopentenyl-diphosphate:AMP delta2-isopentenyltransferase (R04038), EC 2.5.1.27
   Adenosine 5-monophosphate + 2 H+, proton + Dimethylallyl_diphosphate => Diphosphate, Pyrophosphate + N6-Prenyladenosine 5'-phosphate  (chloroplast)
   Rhea 15285, 15286; KEGG R04038; MetaNetX MNXR108610

2. dimethylallyl-diphosphate:ADP dimethylallyltransferase (R08052), EC 2.5.1.112
   Adenosine 5-diphosphate + 3 H+, proton + Dimethylallyl_diphosphate => Diphosphate, Pyrophosphate + N6-Prenyladenosine 5'-diphosphate  (chloroplast)
   Genes: ATTanz_1_1G33000
   Rhea 36327, 36328; KEGG R08052; MetaNetX MNXR111633

3. dimethylallyl-diphosphate:ATP dimethylallyltransferase (R08051), EC 2.5.1.112
   Adenosine 5-triphosphate + 4 H+, proton + Dimethylallyl_diphosphate => Diphosphate, Pyrophosphate + N6-Prenyladenosine 5'-triphosphate  (chloroplast)
   Genes: ATTanz_1_1G33000
   Rhea 36331, 36332; KEGG R08051; MetaNetX MNXR111632